L_acidophilus_NCFM (cumbof/muODE): L-lysine biosynthesis II
Organism: an organism or community that the file does not name
10 reactions and 9 genes.

- ATP + L-Aspartate <=> ADP + 4-Phospho-L-aspartate in the cytosol. ATP:L-aspartate 4-phosphotransferase (EC 2.7.2.4), encoded by NC_006814_3_1148 or NC_006814_3_812. KEGG R00480; MetaNetX MNXR96085.
- Phosphate + NADP + L-Aspartate4-semialdehyde <=> H+ + NADPH + 4-Phospho-L-aspartate in the cytosol. L-Aspartate-4-semialdehyde:NADP+ oxidoreductase (phosphorylating) (EC 1.2.1.11), encoded by NC_006814_3_819. KEGG R02291; MetaNetX MNXR96039.
- Pyruvate + L-Aspartate4-semialdehyde => H2O + H+ + (2S,4S)-4-Hydroxy-2,3,4,5-tetrahydrodipicolinate in the cytosol. L-Aspartate-4-semialdehyde hydro-lyase (adding pyruvate and cyclizing) (EC 4.3.3.7), encoded by NC_006814_3_816.
- H+ + NADH + (2S,4S)-4-Hydroxy-2,3,4,5-tetrahydrodipicolinate => H2O + NAD + tetrahydrodipicolinate in the cytosol. 2,3,4,5-Tetrahydrodipicolinate:NAD+ oxidoreductase (EC 1.17.1.8), encoded by NC_006814_3_817.
- H+ + NADPH + (2S,4S)-4-Hydroxy-2,3,4,5-tetrahydrodipicolinate => H2O + NADP + tetrahydrodipicolinate in the cytosol. 2,3,4,5-Tetrahydrodipicolinate:NADP+ oxidoreductase (EC 1.17.1.8), encoded by NC_006814_3_817.
- H2O + N-acetyl-LL-2,6-diaminopimelate => Acetate + LL-2,6-Diaminopimelate in the cytosol. N6-Acetyl-LL-2,6-diaminoheptanedioate amidohydrolase (EC 3.5.1.47), encoded by NC_006814_3_815. KEGG R02733; MetaNetX MNXR97140.
- LL-2,6-Diaminopimelate <=> meso-2,6-Diaminopimelate in the cytosol. LL-2,6-Diaminoheptanedioate 2-epimerase (EC 5.1.1.7), encoded by NC_006814_3_811. KEGG R02735; MetaNetX MNXR97143.
- H+ + meso-2,6-Diaminopimelate => CO2 + L-Lysine in the cytosol. meso-2,6-diaminoheptanedioate carboxy-lyase (L-lysine-forming) (EC 4.1.1.20), encoded by NC_006814_3_813. KEGG R00451; MetaNetX MNXR97141.
- 2-Oxoglutarate + N-acetyl-LL-2,6-diaminopimelate <=> L-Glutamate + L-2-Acetamido-6-oxopimelate in the cytosol. Acetyl-L,L-diaminopimelate aminotransferase (EC 2.6.1.-), no gene assigned. KEGG R04467; MetaNetX MNXR95434.
- CoA + L-2-Acetamido-6-oxopimelate => H2O + Acetyl-CoA + tetrahydrodipicolinate in the cytosol. Acetyl-CoA:L-2,3,4,5-tetrahydrodipicolinate N2-acetyltransferase (EC 2.3.1.89), encoded by NC_006814_3_814. KEGG R04364; MetaNetX MNXR95864.